Transport, extracellular in Homo sapiens (part 75 of 94)
Subsystem of Male whole body metabolic reconstruction, Harvetta. (Digital-Metabolic-Twin-Centre/gpuGEM), a genome-scale metabolic model of Homo sapiens. It holds 17797 reactions and 281 genes.

- N-Acetylneuraminic acid [cytosol] → N-Acetylneuraminic acid [extracellular space]. N-Acetylneuraminate Export, no gene assigned.
- F1Alpha [extracellular space] ⇌ F1Alpha [compartment l]. "Transport of F1Alpha, Lysosomal", no gene assigned.
- "Phosphorylase-Limit Dextrin (Glycogenin-1,6{4[1,4-Glc], 4[1,4-Glc]})" [cytosol] ⇌ "Phosphorylase-Limit Dextrin (Glycogenin-1,6{4[1,4-Glc], 4[1,4-Glc]})" [extracellular space]. Transport of Phosphorylase-Limit Dextrin, no gene assigned.
- Sodium [cytosol] + "3a,7a-Dihydroxycoprostanic acid" [cytosol] ⇌ Sodium [extracellular space] + "3a,7a-Dihydroxycoprostanic acid" [extracellular space]. "Transport of 3Alpha, 7Alpha-Dihydroxy-5Beta-Cholestanate, Sodium Symport", no gene assigned.
- Sodium [cytosol] + "3 alpha,7 alpha,26-Trihydroxy-5beta-cholestane" [cytosol] ⇌ Sodium [extracellular space] + "3 alpha,7 alpha,26-Trihydroxy-5beta-cholestane" [extracellular space]. "Transport of 5Beta-Cholestane-3Alpha, 7Alpha, 26-Triol, Sodium Symport", encoded by SLC10A1.
- CO2 [extracellular space] ⇌ CO2 [cytosol]. CO2 Transporter via Diffusion, no gene assigned. MetaNetX MNXR96810.
- Oxygen [extracellular space] ⇌ Oxygen [cytosol]. O2 Transport (Diffusion), no gene assigned. MetaNetX MNXR102090.
- Ammonia [extracellular space] ⇌ Ammonia [cytosol]. Transport of Ammonium ion (EC 3.2.1.18), no gene assigned. MetaNetX MNXR82602.
- D-Xylose [extracellular space] ⇌ D-Xylose [cytosol]. D-Xylose Reversible Transport, no gene assigned. MetaNetX MNXR105270.
- Pyridoxamine [extracellular space] ⇌ Pyridoxamine [cytosol]. Transport of Pyridoxamine via Diffusion, no gene assigned. MetaNetX MNXR103358.
- Acetaldehyde [extracellular space] ⇌ Acetaldehyde [cytosol]. Acetaldehyde Reversible Transport, no gene assigned. MetaNetX MNXR95212.
- 2-Methyl-3-Hydroxy-Valerate [cytosol] → 2-Methyl-3-Hydroxy-Valerate [extracellular space]. Transport of 2-Methyl-3-Hydroxy-Valerate, no gene assigned.
- 3-Methyl-Glutaconate [cytosol] → 3-Methyl-Glutaconate [extracellular space]. "Transport of 3-Methyl-Glutaconate, Extracellular", no gene assigned.
- 15S-Hydroperoxyeicosatetraenoate [extracellular space] → 15S-Hydroperoxyeicosatetraenoate [cytosol]. "Transport of 15(S)-HPETE, Diffusion", no gene assigned.
- H2O [cytosol] + ATP [cytosol] + "7Z,10Z-Hexadecadienoic Acid" [cytosol] → Hydrogen Ion [cytosol] + ADP [cytosol] + Phosphate [cytosol] + "7Z,10Z-Hexadecadienoic Acid" [extracellular space]. "Transport of 7Z, 10Z-Hexadecadienoic Acid into Extracellular Space", no gene assigned.
- H2O [cytosol] + ATP [cytosol] + "(Z,Z,Z)-7,10,13-Hexadecatrienoic Acid" [cytosol] → Hydrogen Ion [cytosol] + ADP [cytosol] + Phosphate [cytosol] + "(Z,Z,Z)-7,10,13-Hexadecatrienoic Acid" [extracellular space]. "Transport of 7, 10, 13-Hexadecatrienoic Acid into Extracellular Space", no gene assigned.
- H2O [cytosol] + ATP [cytosol] + Protoporphyrin IX [cytosol] → Hydrogen Ion [cytosol] + ADP [cytosol] + Phosphate [cytosol] + Protoporphyrin IX [extracellular space]. Transport by ABCg2 into Extracellular Space, encoded by ABCG2.
- Porphobilinogen [cytosol] ⇌ Porphobilinogen [extracellular space]. Assumed Passive Diffusion into Extracellular Space, no gene assigned.
- S-Adenosylmethioninamine [cytosol] ⇌ S-Adenosylmethioninamine [extracellular space]. Assumed Passive Diffusion into Extracellular Space, no gene assigned.
- Gluconic acid [cytosol] ⇌ Gluconic acid [extracellular space]. Assumed Passive Diffusion into Extracellular Space, no gene assigned.
- Sphingosine [cytosol] ⇌ Sphingosine [extracellular space]. Passive Diffusion into Extracellular Space, no gene assigned.
- "Fructose 1,6-bisphosphate" [cytosol] ⇌ "Fructose 1,6-bisphosphate" [extracellular space]. Transport to Extracellular Space, no gene assigned.
- H2O [cytosol] + ATP [cytosol] + 5-S-Glutathionyl-Dopamine [cytosol] → Hydrogen Ion [cytosol] + ADP [cytosol] + Phosphate [cytosol] + 5-S-Glutathionyl-Dopamine [extracellular space]. Transport of 5-S-Glutathionyl-Dopamine, encoded by RALBP1 or ABCC1.
- Norsalsolinol [cytosol] ⇌ Norsalsolinol [extracellular space]. "Transport of 6, 7-Dihydroxy-1, 2, 3, 4-Tetrahydroisoquinoline", no gene assigned.
- Ganglioside Gm1 [extracellular space] → Ganglioside Gm1 [compartment l]. Ganglioside Gm1 Endocytosis, no gene assigned.
- D-Glucosyl-N-Acylsphingosine [cytosol] ⇌ D-Glucosyl-N-Acylsphingosine [extracellular space]. HMR_0770 (EC 2.4.99.9), encoded by GLTP.
- Dolichol-20 [cytosol] → Dolichol-20 [extracellular space]. HMR_9720 (EC 1.14.14.1), no gene assigned.
- Dihydrotestosterone [extracellular space] ⇌ Dihydrotestosterone [cytosol]. 5 Alpha Dihydrotesterone Transport, no gene assigned. MetaNetX MNXR95060.
- "3',8'-LD1" [extracellular space] ⇌ "3',8'-LD1" [cytosol]. Blood Group Intracellular Transport, no gene assigned. MetaNetX MNXR95284.
- Arachidic acid [extracellular space] ⇌ Arachidic acid [cytosol]. Fatty Acid Transport via Diffusion, no gene assigned. MetaNetX MNXR95921.
- Sodium [extracellular space] + L-Arginine [extracellular space] → Sodium [cytosol] + L-Arginine [cytosol]. L-Arginine Transport in via Sodium Symport, encoded by SLC6A14. MetaNetX MNXR95955.
- L-Arginine [extracellular space] ⇌ L-Arginine [cytosol]. L-Arginine Transport via Diffusion, encoded by SLC7A1 or SLC7A2 or SLC7A3.
- 2 Sodium [extracellular space] + Citric acid [extracellular space] ⇌ 2 Sodium [cytosol] + Citric acid [cytosol]. Citrate Transport via Sodium Symport, encoded by SLC13A2. MetaNetX MNXR96749.
- Hydrogen Ion [extracellular space] + Citric acid [extracellular space] ⇌ Hydrogen Ion [cytosol] + Citric acid [cytosol]. Active Transport, no gene assigned. MetaNetX MNXR1176.
- Hydrogen Ion [extracellular space] + Acetic acid [extracellular space] ⇌ Hydrogen Ion [cytosol] + Acetic acid [cytosol]. Acetate Reversible Transport via Proton Symport, no gene assigned. MetaNetX MNXR95429.
- Acetic acid [extracellular space] + L-Lactic acid [cytosol] ⇌ Acetic acid [cytosol] + L-Lactic acid [extracellular space]. Major Facilitator (Mfs) Tcdb:2.A.1.13.1, encoded by SLC16A1. MetaNetX MNXR106014.
- Oxoglutaric acid [extracellular space] + L-Lactic acid [cytosol] ⇌ Oxoglutaric acid [cytosol] + L-Lactic acid [extracellular space]. Major Facilitator (Mfs) Tcdb:2.A.1.13.1, encoded by SLC16A1. MetaNetX MNXR106007.
- Oxoadipic acid [cytosol] + Oxoglutaric acid [extracellular space] ⇌ Oxoglutaric acid [cytosol] + Oxoadipic acid [extracellular space]. Transport of 2-Oxoadipate by Alpha-Ketoglutarate Antiport, no gene assigned.
- All-trans-retinoic acid [cytosol] + L-Lactic acid [extracellular space] ⇌ All-trans-retinoic acid [extracellular space] + L-Lactic acid [cytosol]. Major Facilitator (Mfs) Tcdb:2.A.1.13.1, encoded by SLC16A1. MetaNetX MNXR106030.
- Sodium [extracellular space] + L-Lactic acid [extracellular space] ⇌ Sodium [cytosol] + L-Lactic acid [cytosol]. Lactate Transport by Smct1, encoded by SLC5A8. MetaNetX MNXR101279.
- L-Lactic acid [extracellular space] + Prostaglandin J2 [cytosol] ⇌ L-Lactic acid [cytosol] + Prostaglandin J2 [extracellular space]. "Transport of Prostaglandin J2, Lactate Antiport", no gene assigned.
- Prostaglandin J2 [cytosol] ⇌ Prostaglandin J2 [extracellular space]. "Transport of Prostaglandin J2, Diffusion", no gene assigned.
- Hydrogen Ion [extracellular space] + D-Alanine [extracellular space] ⇌ Hydrogen Ion [cytosol] + D-Alanine [cytosol]. D-Alanine Transport via Proton Symport, encoded by SLC36A1. MetaNetX MNXR97135.
- D-Alanine [cytosol] → D-Alanine [extracellular space]. Secretion of D-Alanine, no gene assigned.
- Hydrogen Ion [extracellular space] + D-Lactic acid [extracellular space] ⇌ Hydrogen Ion [cytosol] + D-Lactic acid [cytosol]. D-Lactate Transport via Proton Symport, encoded by SLC16A7 or SLC16A8 or SLC16A1 or SLC16A3. MetaNetX MNXR97838.
- Hydrogen Ion [cytosol] + Potassium [extracellular space] ⇌ Hydrogen Ion [extracellular space] + Potassium [cytosol]. K Transport, no gene assigned.
- Hydrogen Ion [extracellular space] + L-Serine [extracellular space] → Hydrogen Ion [cytosol] + L-Serine [cytosol]. Major Facilitator (Mfs) Tcdb:2.A.18.8.1, encoded by SLC36A1.
- Hydrogen Ion [extracellular space] + Dopamine [extracellular space] ⇌ Hydrogen Ion [cytosol] + Dopamine [cytosol]. Dopa Transport by Ent4, encoded by SLC29A4.
- Hydrogen carbonate [extracellular space] + Dopamine [cytosol] + S-Glutathionyl-Ethacrynic-Acid [extracellular space] → Hydrogen carbonate [cytosol] + Dopamine [extracellular space] + S-Glutathionyl-Ethacrynic-Acid [cytosol]. Resistance-Nodulation-Cell Division (Rnd) Tcdb:2.A.60.1.14, encoded by SLCO1A2. MetaNetX MNXR106311.
- Hydrogen carbonate [cytosol] + Leukotriene A4 [extracellular space] + S-Glutathionyl-Ethacrynic-Acid [cytosol] → Hydrogen carbonate [extracellular space] + Leukotriene A4 [cytosol] + S-Glutathionyl-Ethacrynic-Acid [extracellular space]. Resistance-Nodulation-Cell Division (Rnd) Tcdb:2.A.60.1.5, encoded by SLCO1B1. MetaNetX MNXR106141.
- Hydrogen carbonate [extracellular space] + Chloride ion [cytosol] ⇌ Hydrogen carbonate [cytosol] + Chloride ion [extracellular space]. Bicarbonate Transport (Cl-/Hco3- Exchange), encoded by SLC4A2 or SLC4A9 or SLC4A1 or SLC4A3 or SLC4A3. MetaNetX MNXR100574.
- Hydrogen carbonate [cytosol] + 2 Chloride ion [extracellular space] → Hydrogen carbonate [extracellular space] + 2 Chloride ion [cytosol]. Chloride Transport via Bicarbonate Antiport (2:1), encoded by SLC26A6 or SLC26A6 or SLC26A6. MetaNetX MNXR96763.
- Chloride ion [cytosol] + 2 Sulfate [extracellular space] → Chloride ion [extracellular space] + 2 Sulfate [cytosol]. Sulfate Transport via Chloride Antiport (2:1), encoded by SLC26A6 or SLC26A6 or SLC26A6. MetaNetX MNXR104462.
- 2 Sodium [extracellular space] + Chloride ion [extracellular space] + L-Proline [extracellular space] → 2 Sodium [cytosol] + Chloride ion [cytosol] + L-Proline [cytosol]. Transport of L-Proline by the Apical Imino Amino Acid Transporters, encoded by SLC6A20 and CLTRN. MetaNetX MNXR103192.
- Chloride ion [cytosol] ⇌ Chloride ion [extracellular space]. Chloride Transport by Cftr, encoded by CFTR.
- H2O + L-Prolinylglycine ⇌ Glycine + L-Proline in the cytosol. Hydrolysis of Glycylproline, encoded by PEPD.
- Glycine [extracellular space] + L-Valine [cytosol] ⇌ Glycine [cytosol] + L-Valine [extracellular space]. Amino Acid-Polyamine-Organocation (Apc) Tcdb:2.A.3.8.1, encoded by SLC7A5. MetaNetX MNXR105513.
- Glycine [extracellular space] + L-Isoleucine [cytosol] ⇌ Glycine [cytosol] + L-Isoleucine [extracellular space]. Amino Acid-Polyamine-Organocation (Apc) Tcdb:2.A.3.8.1, encoded by SLC7A5. MetaNetX MNXR105515.
- H2O + Glycylproline ⇌ Glycine + L-Proline in the cytosol. Hydrolysis of Prolylglycine (EC 3.4.13.18), encoded by PEPD. MetaNetX MNXR100360.
- Hydrogen Ion [extracellular space] + Glycine [extracellular space] ⇌ Hydrogen Ion [cytosol] + Glycine [cytosol]. Glycine Reversible Transport via Proton Symport, encoded by SLC36A2 or SLC36A1. MetaNetX MNXR100368.
- 2 Hydrogen Ion [cytosol] + 5-Aminolevulinic acid [cytosol] ⇌ 2 Hydrogen Ion [extracellular space] + 5-Aminolevulinic acid [extracellular space]. "Transport of 5-Amino-4-Oxopentanoate, Proton Symport", no gene assigned.
- Hydrogen Ion [extracellular space] + N-Acetylneuraminic acid [extracellular space] → Hydrogen Ion [cytosol] + N-Acetylneuraminic acid [cytosol]. N-Acetylneuraminate Proton Symport, no gene assigned. MetaNetX MNXR95291.
- N-Acetylneuraminic acid [cytosol] → N-Acetylneuraminic acid [extracellular space]. N-Acetylneuraminate Export, no gene assigned.
- Hydrogen Ion [extracellular space] + Cytidine [extracellular space] ⇌ Hydrogen Ion [cytosol] + Cytidine [cytosol]. "Cytidine Transport in via Proton Symport, Reversible", encoded by SLC28A3. MetaNetX MNXR1379.
- Hydrogen Ion [extracellular space] + Phosphate [extracellular space] ⇌ Hydrogen Ion [cytosol] + Phosphate [cytosol]. Transport of Orthophosphate (EC 3.2.1.18), no gene assigned. MetaNetX MNXR4295.
- Hydrogen Ion [extracellular space] + Thymidine [extracellular space] ⇌ Hydrogen Ion [cytosol] + Thymidine [cytosol]. Thymidine Transport in via Proton Symport Reversible, encoded by SLC28A3. MetaNetX MNXR5042.
- Hydrogen Ion [extracellular space] + Pyruvic acid [extracellular space] ⇌ Hydrogen Ion [cytosol] + Pyruvic acid [cytosol]. Transport of Pyruvate Reversible via Proton Symport, encoded by SLC16A3 or SLC16A7 or SLC16A1.
- 2 Hydrogen Ion [extracellular space] + D-Glucose [extracellular space] ⇌ 2 Hydrogen Ion [cytosol] + D-Glucose [cytosol]. Transport of D-Glucose via Proton Symport, encoded by SLC5A1. MetaNetX MNXR100239.
- Hydrogen Ion [cytosol] + Hydroxyphenyllactic acid [cytosol] ⇌ Hydrogen Ion [extracellular space] + Hydroxyphenyllactic acid [extracellular space]. Transport of 3- (4-Hydroxyphenyl)Lactate, no gene assigned.
- 2 Hydrogen Ion [extracellular space] + D-Galactose [extracellular space] ⇌ 2 Hydrogen Ion [cytosol] + D-Galactose [cytosol]. D-Galactose Transport via Proton Symport, encoded by SLC5A1. MetaNetX MNXR100027.
- Sodium [extracellular space] + D-Galactose [extracellular space] ⇌ Sodium [cytosol] + D-Galactose [cytosol]. Galactose Transport via Sodium Symport, encoded by SLC5A2 or SLC5A9 or SLC5A10. MetaNetX MNXR100028.
- Hydrogen Ion [extracellular space] + Folic acid [extracellular space] ⇌ Hydrogen Ion [cytosol] + Folic acid [cytosol]. Transport of Folate, encoded by SLC46A1.
- L-Proline [extracellular space] ⇌ L-Proline [cytosol]. Transport of Proline via Pat4, encoded by SLC36A4. MetaNetX MNXR4457.
- NAD + L-Proline → 2 Hydrogen Ion + NADH + 1-Pyrroline-5-Carboxylate in the cytosol. L-ProlineNAD+ 5-Oxidoreductase (EC 1.5.1.2, 1.5.99.8), encoded by PRODH2. KEGG R01248; MetaNetX MNXR102303.
- 2 Sodium [extracellular space] + L-Proline [extracellular space] ⇌ 2 Sodium [cytosol] + L-Proline [cytosol]. Proline Transport (Sodium Symport) (2:1), encoded by SLC6A7.
- L-Isoleucine [extracellular space] ⇌ L-Isoleucine [cytosol]. Transport of L-Isoleucine via Diffusion, encoded by SLC43A1 or SLC43A2. MetaNetX MNXR100824.
- L-Threonine [cytosol] + L-Valine [extracellular space] ⇌ L-Threonine [extracellular space] + L-Valine [cytosol]. Amino Acid-Polyamine-Organocation (Apc) Tcdb:2.A.3.8.1, encoded by SLC7A5. MetaNetX MNXR105601.
- L-Threonine [extracellular space] ⇌ L-Threonine [cytosol]. Major Facilitator (Mfs) Tcdb:2.A.1.44.1, encoded by SLC43A1. MetaNetX MNXR104852.
- L-Valine [extracellular space] ⇌ L-Valine [cytosol]. L-Valine Transport via Diffusion (Extracellular to Cytosol), encoded by SLC43A1 or SLC43A2. MetaNetX MNXR105190.
- Sulfate [extracellular space] + Methylmalonic acid [cytosol] ⇌ Sulfate [cytosol] + Methylmalonic acid [extracellular space]. "Transport of Methylmalonate, Antiport with Sulphate", no gene assigned.
- Hydrogen carbonate [cytosol] + Bilirubin [extracellular space] + Glutathione [cytosol] ⇌ Hydrogen carbonate [extracellular space] + Bilirubin [cytosol] + Glutathione [extracellular space]. Resistance-Nodulation-Cell Division (Rnd) Tcdb:2.A.60.1.14, encoded by SLCO1A2. MetaNetX MNXR106090.
- Hydrogen carbonate [cytosol] + Glutathione [cytosol] + Leukotriene E4 [extracellular space] ⇌ Hydrogen carbonate [extracellular space] + Glutathione [extracellular space] + Leukotriene E4 [cytosol]. Resistance-Nodulation-Cell Division (Rnd) Tcdb:2.A.60.1.5, encoded by SLCO1B1. MetaNetX MNXR106098.
- Hydrogen carbonate [cytosol] + Glutathione [cytosol] + Leukotriene A4 [extracellular space] ⇌ Hydrogen carbonate [extracellular space] + Leukotriene A4 [cytosol] + Glutathione [extracellular space]. Resistance-Nodulation-Cell Division (Rnd) Tcdb:2.A.60.1.2, encoded by SLCO2A1. MetaNetX MNXR106213.
- Hydrogen carbonate [cytosol] + Glutathione [cytosol] + Leukotriene B4 [extracellular space] ⇌ Hydrogen carbonate [extracellular space] + Glutathione [extracellular space] + Leukotriene B4 [cytosol]. Resistance-Nodulation-Cell Division (Rnd) Tcdb:2.A.60.1.2, encoded by SLCO2A1. MetaNetX MNXR106214.
- Hydrogen carbonate [cytosol] + Sulfate [extracellular space] → Hydrogen carbonate [extracellular space] + Sulfate [cytosol]. "Zinc (Zn2+)-Iron (Fe2+) Permease (Zip), Tcdb:2.A.53.2.2", encoded by SLC26A1.
- L-Serine [extracellular space] ⇌ L-Serine [cytosol]. Major Facilitator (Mfs) Tcdb:2.A.1.44.1, encoded by SLC43A1. MetaNetX MNXR104354.
- Carbon monoxide [cytosol] ⇌ Carbon monoxide [extracellular space]. Transporter of Carbon Monoxide via Diffusion, no gene assigned. MetaNetX MNXR96863.
- L-Carnitine [extracellular space] ⇌ L-Carnitine [cytosol]. L-Carnitine Reversible Transport, encoded by SLC22A5. MetaNetX MNXR96906.
- Deoxyadenosine [extracellular space] ⇌ Deoxyadenosine [cytosol]. Deoxyadenosine Transport via Diffusion, encoded by SLC29A2. MetaNetX MNXR97081.
- Deoxycytidine [extracellular space] ⇌ Deoxycytidine [cytosol]. Deoxycytidine Transport via Diffusion, encoded by SLC29A2. MetaNetX MNXR97208.
- Estradiol [extracellular space] ⇌ Estradiol [cytosol]. Transport of Estradiol, no gene assigned. MetaNetX MNXR97955.
- Sodium [cytosol] + Arachidonic acid [cytosol] ⇌ Sodium [extracellular space] + Arachidonic acid [extracellular space]. Fatty Acid Electroneutral Transport, encoded by SLC27A5. MetaNetX MNXR99454.
- Sodium [cytosol] + Docosahexaenoic acid [cytosol] ⇌ Sodium [extracellular space] + Docosahexaenoic acid [extracellular space]. Fatty Acid Electroneutral Transport, encoded by SLC27A5 or SLC27A2. MetaNetX MNXR99456.
- (Gal)3 (Glc)1 (GlcNac)1 (LFuc)2 (Cer)1 [extracellular space] ⇌ (Gal)3 (Glc)1 (GlcNac)1 (LFuc)2 (Cer)1 [cytosol]. Blood Group Intracellular Transport, no gene assigned. MetaNetX MNXR99698.
- L-Glyceric acid [cytosol] → L-Glyceric acid [extracellular space]. Secretion of L-Glycerate, no gene assigned. MetaNetX MNXR100342.
- Heparan Sulfate Proteoglycan [Golgi apparatus] → Heparan Sulfate Proteoglycan [extracellular space]. "Heparan Sulfate Transport, Golgi to Extracellular", no gene assigned. MetaNetX MNXR100739.
- Sodium [extracellular space] + myo-Inositol [extracellular space] ⇌ Sodium [cytosol] + myo-Inositol [cytosol]. Transport of Inositol via Sodium Symport, encoded by SLC5A3. MetaNetX MNXR100840.
- Keratan Sulfate Ii (Core 2-Linked) [Golgi apparatus] → Keratan Sulfate Ii (Core 2-Linked) [extracellular space]. "Keratan Sulfate Ii (Core2) Transport, Golgi to Extracellular", no gene assigned. MetaNetX MNXR100943.
- Alpha-Linolenic acid [extracellular space] ⇌ Alpha-Linolenic acid [cytosol]. Fatty Acid Transport via Diffusion, encoded by SLC27A5. MetaNetX MNXR101110.
- 1-Acyl-Sn-Glycero-3-Phosphocholine [extracellular space] ⇌ 1-Acyl-Sn-Glycero-3-Phosphocholine [cytosol]. Lysophosphatidylcholine Transport, no gene assigned. MetaNetX MNXR101130.
- Sodium [extracellular space] + L-Lysine [extracellular space] → Sodium [cytosol] + L-Lysine [cytosol]. Transport of L-Lysine via Sodium Symport, encoded by SLC6A14 or SLC22A5. MetaNetX MNXR101268.
- L-Lysine [extracellular space] ⇌ L-Lysine [cytosol]. Transport of L-Lysine via Diffusion, encoded by SLC7A1 or SLC7A2 or SLC38A4 or SLC7A3.
- Monoacylglycerol 2 [extracellular space] ⇌ Monoacylglycerol 2 [cytosol]. Monoacylglycerol 2 Transport, no gene assigned. MetaNetX MNXR101333.
- D-Maltose [extracellular space] ⇌ D-Maltose [cytosol]. Maltose Transport (Uniport), encoded by SLC2A3. MetaNetX MNXR101364.
- Methanol [extracellular space] ⇌ Methanol [cytosol]. Methanol Diffusion, no gene assigned. MetaNetX MNXR101464.
- H2O [cytosol] + ATP [cytosol] + Sodium [cytosol] + Potassium [extracellular space] → Hydrogen Ion [cytosol] + ADP [cytosol] + Phosphate [cytosol] + Sodium [extracellular space] + Potassium [cytosol]. Na+/K+ Exchanging ATPase (EC 3.6.3.9), encoded by (ATP1B1 and ATP1A3) or (ATP1A2 and ATP1B4) or (ATP1B3 and ATP1A1) or (ATP1B1 and ATP1A4) or (ATP1B2 and ATP1A3) or (ATP1B2 and ATP1A1) or (ATP1B2 and ATP1A2) or (ATP1B1 and ATP1A1) or (ATP1B4 and ATP1A1) or (ATP1A4 and ATP1B4) or (ATP1B1 and ATP1A2).
- Superoxide [cytosol] ⇌ Superoxide [extracellular space]. "Transport of peroxide Anion via Diffusion, Extracellular", no gene assigned. MetaNetX MNXR102089.
- Stearic acid [extracellular space] ⇌ Stearic acid [cytosol]. Fatty Acid Transport via Diffusion, encoded by SLC27A5. MetaNetX MNXR3942.
- Phosphatidylethanolamine [extracellular space] ⇌ Phosphatidylethanolamine [cytosol]. Phosphatidylethanolamine Transport, no gene assigned. MetaNetX MNXR102505.
- Phosphatidylglycerol [extracellular space] ⇌ Phosphatidylglycerol [cytosol]. Phosphatidylglycerol Transport, no gene assigned. MetaNetX MNXR102544.
- Phosphatidylserine [extracellular space] ⇌ Phosphatidylserine [cytosol]. Transport of Phosphatidylserine, no gene assigned. MetaNetX MNXR103316.
- 2 Sodium [extracellular space] + Succinic acid [extracellular space] ⇌ 2 Sodium [cytosol] + Succinic acid [cytosol]. Succinate Transport via Sodium Symport, encoded by SLC13A2. MetaNetX MNXR104624.
- Thymine [extracellular space] ⇌ Thymine [cytosol]. Thymine Reversible Transport via Faciliated Diffusion, encoded by SLC29A2. MetaNetX MNXR104853.
- Eicosapentaenoic acid [extracellular space] ⇌ Eicosapentaenoic acid [cytosol]. Fatty Acid Transport via Diffusion, no gene assigned. MetaNetX MNXR104905.
- Testosterone [extracellular space] ⇌ Testosterone [cytosol]. Testosterone Transport, no gene assigned. MetaNetX MNXR104959.
- Thromboxane A2 [extracellular space] ⇌ Thromboxane A2 [cytosol]. Thromboxane A2 Transport, no gene assigned. MetaNetX MNXR104980.
- L-Tyrosine [extracellular space] ⇌ L-Tyrosine [cytosol]. L-Tyrosine Transport, encoded by SLC16A10. MetaNetX MNXR105002.
- Pyridoxal 5'-phosphate [extracellular space] ⇌ Pyridoxal 5'-phosphate [cytosol]. Diffusion, no gene assigned. MetaNetX MNXR103359.
- Spermidine [cytosol] ⇌ Spermidine [extracellular space]. Active Transport, no gene assigned. MetaNetX MNXR4891.
- Sodium [extracellular space] + Pantothenic acid [extracellular space] ⇌ Sodium [cytosol] + Pantothenic acid [cytosol]. Active Transport, no gene assigned.
- Sodium [extracellular space] + L-Aspartic acid [extracellular space] → Sodium [cytosol] + L-Aspartic acid [cytosol]. Major Facilitator (Mfs) Tcdb:2.A.18.6.3, encoded by SLC38A3. MetaNetX MNXR96086.
- L-Aspartic acid [extracellular space] ⇌ L-Aspartic acid [cytosol]. Diffusion of Aspartate into Blood, no gene assigned. MetaNetX MNXR96107.
- Phosphate [cytosol] → Phosphate [extracellular space]. Facilitated Diffusion (EC 4.2.1.1), no gene assigned.
- L-Asparagine [extracellular space] ⇌ L-Asparagine [cytosol]. Major Facilitator (Mfs) Tcdb:2.A.1.44.1, encoded by SLC43A1. MetaNetX MNXR96069.
- H2O + Leucylleucine ⇌ 2 L-Leucine in the cytosol. Hydrolysis of Leucylleucine (EC 3.4.13.-), encoded by LAP3. MetaNetX MNXR101050.
- L-Leucine [cytosol] + L-Tryptophan [extracellular space] ⇌ L-Leucine [extracellular space] + L-Tryptophan [cytosol]. Amino Acid-Polyamine-Organocation (Apc) Tcdb:2.A.3.8.1, encoded by SLC7A5. MetaNetX MNXR105564.
- L-Leucine [extracellular space] ⇌ L-Leucine [cytosol]. Transport of L-Leucine via Diffusion, encoded by SLC43A1 or SLC43A2. MetaNetX MNXR101057.
- L-Tryptophan [cytosol] + L-Methionine [extracellular space] ⇌ L-Methionine [cytosol] + L-Tryptophan [extracellular space]. Amino Acid-Polyamine-Organocation (Apc) Tcdb:2.A.3.8.1, encoded by SLC7A5. MetaNetX MNXR105551.
- L-Cysteine [cytosol] + L-Methionine [extracellular space] ⇌ L-Cysteine [extracellular space] + L-Methionine [cytosol]. Amino Acid-Polyamine-Organocation (Apc) Tcdb:2.A.3.8.1, encoded by SLC7A5. MetaNetX MNXR105554.
- L-Cysteine [extracellular space] ⇌ L-Cysteine [cytosol]. Transport of L-Cysteine via Diffusion, encoded by SLC43A2. MetaNetX MNXR97029.
- L-Methionine [extracellular space] ⇌ L-Methionine [cytosol]. L-Methionine Transport via Diffusion (Extracellular to Cytosol), encoded by SLC43A1 or SLC43A2. MetaNetX MNXR101493.
- L-Tryptophan [extracellular space] ⇌ L-Tryptophan [cytosol]. L-Tryptophan Transport, encoded by SLC6A14 or (SLC6A19 and CLTRN) or (SLC6A19 and ACE2). MetaNetX MNXR104949.
- ATP [cytosol] + CoA [cytosol] + Linoleic acid [extracellular space] → AMP [cytosol] + Pyrophosphate [cytosol] + Linoleoyl-CoA [cytosol]. Uptake of Linoleic Acid, encoded by SLC27A4. MetaNetX MNXR101075.
- ATP [cytosol] + CoA [cytosol] + Oleic acid [extracellular space] → AMP [cytosol] + Pyrophosphate [cytosol] + Oleoyl-CoA [cytosol]. Uptake of Octadecenoate, encoded by SLC27A4. MetaNetX MNXR102175.
- 2 Sodium [extracellular space] + Adenosine [extracellular space] → 2 Sodium [cytosol] + Adenosine [cytosol]. Adenosine Transport (1:2 Na/Adn Symport), encoded by SLC28A3.
- H2O + Cholesterol Ester → Hydrogen Ion + Cholesterol + R Total in the extracellular space. Hydrolysis of Cholesterol Ester by Cholesterol Esterase, encoded by LIPA.
- ATP [cytosol] + CoA [cytosol] + R Total [extracellular space] → AMP [cytosol] + Pyrophosphate [cytosol] + R Total Coenzyme A [cytosol]. Uptake of Rtotal, encoded by SLC27A4. MetaNetX MNXR104109.
- Cholesterol [extracellular space] ⇌ Cholesterol [cytosol]. Vesicular Transport, no gene assigned.
- Glycerol [extracellular space] ⇌ Glycerol [cytosol]. Difussion of Glycerol Accross the Brush Border Membrane, no gene assigned.
- ATP [cytosol] + CoA [cytosol] + Stearic acid [extracellular space] → AMP [cytosol] + Pyrophosphate [cytosol] + Stearoyl-CoA [cytosol]. Uptake of Octadecanoate (N-C18:0) (EC 6.2.1.3), no gene assigned. MetaNetX MNXR102141.
- QH2 [cytosol] ⇌ QH2 [extracellular space]. Transport of Ubiquinol into Lymph, no gene assigned. MetaNetX MNXR103390.
- ATP [cytosol] + CoA [cytosol] + R Total 2 Position [extracellular space] → AMP [cytosol] + Pyrophosphate [cytosol] + R Total 2 Coenzyme A [cytosol]. Uptake of Rtotal2, encoded by SLC27A4. MetaNetX MNXR104101.
- 2 Sodium [extracellular space] + Pyroglutamic acid [extracellular space] ⇌ 2 Sodium [cytosol] + Pyroglutamic acid [cytosol]. Transport of 5-Oxoprolinate, no gene assigned. MetaNetX MNXR95092.
- AICAR [extracellular space] ⇌ AICAR [cytosol]. Transport of 5-Amino-1- (5-Phospho-D-Ribosyl)Imidazole-4-Carboxamide, no gene assigned. MetaNetX MNXR95641.
- L-Malic acid [extracellular space] ⇌ L-Malic acid [cytosol]. Transport of L-Malate, no gene assigned.
- Iduronic acid [extracellular space] ⇌ Iduronic acid [cytosol]. Transport of L-Iduronate, no gene assigned. MetaNetX MNXR100805.
- Phosphorylcholine [extracellular space] ⇌ Phosphorylcholine [cytosol]. Transport of Choline Phosphate, no gene assigned.
- dCMP [extracellular space] ⇌ dCMP [cytosol]. Transport of dCMP, no gene assigned.
- O-Phosphoethanolamine [extracellular space] ⇌ O-Phosphoethanolamine [cytosol]. Transport of Ethanolamine Phosphate, no gene assigned.
- Fumaric acid [extracellular space] ⇌ Fumaric acid [cytosol]. Transport of Fumarate, no gene assigned. MetaNetX MNXR99715.
- Glycerophosphocholine [extracellular space] ⇌ Glycerophosphocholine [cytosol]. Transport of Glycerophosphocholine, no gene assigned. MetaNetX MNXR2436.
- D-Glucuronic acid [extracellular space] ⇌ D-Glucuronic acid [cytosol]. Transport of D-Glucuronate, no gene assigned.
- Uridine diphosphate glucuronic acid [extracellular space] ⇌ Uridine diphosphate glucuronic acid [cytosol]. Transport of UDP-Glucuronate, no gene assigned.
- Inosinic acid [extracellular space] ⇌ Inosinic acid [cytosol]. Transport of IMP, no gene assigned.
- Orotidylic acid [extracellular space] ⇌ Orotidylic acid [cytosol]. Transport of Orotidylic Acid, no gene assigned.
- Sodium [extracellular space] + D-Mannose [extracellular space] ⇌ Sodium [cytosol] + D-Mannose [cytosol]. D-Mannose Transport via Sodium Symport, encoded by SLC5A10 or SLC5A9. MetaNetX MNXR101404.
- Sodium [cytosol] + L-Acetylcarnitine [cytosol] ⇌ Sodium [extracellular space] + L-Acetylcarnitine [extracellular space]. Transport of O-Acetylcarnitine, encoded by SLC22A5.
- Glycerol 2-Phosphate ⇌ Glycerol 3-phosphate in the cytosol. Formation of Glycerol-3-Phosphate, no gene assigned.
- S-Adenosylmethionine [cytosol] ⇌ S-Adenosylmethionine [extracellular space]. "Transport of S-Adenosyl-L-Methionine, Paracellular Transport", encoded by SLC25A26 or SLC25A26 or SLC25A26.
- Lathosterol [cytosol] ⇌ Lathosterol [extracellular space]. "Transport of Lathosterol, Diffusion", no gene assigned.
- Mevalonic acid [cytosol] ⇌ Mevalonic acid [extracellular space]. Transport of (R)-Mevalonate, no gene assigned.
- H2O [cytosol] + ATP [cytosol] + Estriol [cytosol] → Hydrogen Ion [cytosol] + ADP [cytosol] + Phosphate [cytosol] + Estriol [extracellular space]. Transport of Estriol, no gene assigned.
- Normetanephrine [extracellular space] ⇌ Normetanephrine [cytosol]. Transport of L-Normetanephrine, no gene assigned.
- Metanephrine [extracellular space] ⇌ Metanephrine [cytosol]. Transport of Metanephrine, no gene assigned.
- Trehalose [extracellular space] ⇌ Trehalose [cytosol]. "Transport of Trehalose, Reversible", no gene assigned.
- Leucylleucine [cytosol] ⇌ Leucylleucine [extracellular space]. "Transport of Leucylleucine, Reversible", no gene assigned.
- Glycylproline [cytosol] ⇌ Glycylproline [extracellular space]. Transport of Glycylproline, no gene assigned.
- L-Prolinylglycine [cytosol] ⇌ L-Prolinylglycine [extracellular space]. Transport of Prolylglycine, no gene assigned.
- "6Z,9Z-Octadecadienoylcarnitine" [extracellular space] ⇌ "6Z,9Z-Octadecadienoylcarnitine" [cytosol]. "Transport of 6Z,9Z-Octadecadienoylcarnitine", no gene assigned.
- Epinephrine [extracellular space] ⇌ Epinephrine [cytosol]. "Adrenaline (Epinephrine) Transport, Uniport", no gene assigned. MetaNetX MNXR95489.
- F1Alpha [extracellular space] ⇌ F1Alpha [compartment l]. "Transport of F1Alpha, Lysosomal", no gene assigned.
- "Phosphorylase-Limit Dextrin (Glycogenin-1,6{4[1,4-Glc], 4[1,4-Glc]})" [cytosol] ⇌ "Phosphorylase-Limit Dextrin (Glycogenin-1,6{4[1,4-Glc], 4[1,4-Glc]})" [extracellular space]. Transport of Phosphorylase-Limit Dextrin, no gene assigned.
- CO2 [extracellular space] ⇌ CO2 [cytosol]. CO2 Transporter via Diffusion, no gene assigned. MetaNetX MNXR96810.
- Oxygen [extracellular space] ⇌ Oxygen [cytosol]. O2 Transport (Diffusion), no gene assigned. MetaNetX MNXR102090.
- Ammonia [extracellular space] ⇌ Ammonia [cytosol]. Transport of Ammonium ion (EC 3.2.1.18), no gene assigned. MetaNetX MNXR82602.
- D-Xylose [extracellular space] ⇌ D-Xylose [cytosol]. D-Xylose Reversible Transport, no gene assigned. MetaNetX MNXR105270.
- Pyridoxine [extracellular space] ⇌ Pyridoxine [cytosol]. Transport of Pyridoxine via Diffusion, no gene assigned. MetaNetX MNXR103364.
- Acetaldehyde [extracellular space] ⇌ Acetaldehyde [cytosol]. Acetaldehyde Reversible Transport, no gene assigned. MetaNetX MNXR95212.
- 3-Methyl-Glutaconate [cytosol] → 3-Methyl-Glutaconate [extracellular space]. "Transport of 3-Methyl-Glutaconate, Extracellular", no gene assigned.
- H2O [cytosol] + ATP [cytosol] + "7Z,10Z-Hexadecadienoic Acid" [cytosol] → Hydrogen Ion [cytosol] + ADP [cytosol] + Phosphate [cytosol] + "7Z,10Z-Hexadecadienoic Acid" [extracellular space]. "Transport of 7Z, 10Z-Hexadecadienoic Acid into Extracellular Space", no gene assigned.
- Agmatine [cytosol] ⇌ Agmatine [extracellular space]. Transport of Agmatinium into Extracellular Space, encoded by SLC22A2.
- H2O [cytosol] + ATP [cytosol] + Protoporphyrin IX [cytosol] → Hydrogen Ion [cytosol] + ADP [cytosol] + Phosphate [cytosol] + Protoporphyrin IX [extracellular space]. Transport by ABCg2 into Extracellular Space, encoded by ABCG2.
- H2O [cytosol] + ATP [cytosol] + Estrone [cytosol] → Hydrogen Ion [cytosol] + ADP [cytosol] + Phosphate [cytosol] + Estrone [extracellular space]. "Transport of Estrone, Extracellular", no gene assigned.
- Porphobilinogen [cytosol] ⇌ Porphobilinogen [extracellular space]. Assumed Passive Diffusion into Extracellular Space, no gene assigned.
- S-Adenosylmethioninamine [cytosol] ⇌ S-Adenosylmethioninamine [extracellular space]. Assumed Passive Diffusion into Extracellular Space, no gene assigned.
- Gluconic acid [cytosol] ⇌ Gluconic acid [extracellular space]. Assumed Passive Diffusion into Extracellular Space, no gene assigned.
- Sphingosine [cytosol] ⇌ Sphingosine [extracellular space]. Passive Diffusion into Extracellular Space, no gene assigned.
- Sphinganine [extracellular space] ⇌ Sphinganine [cytosol]. Passive Diffusion into Extracellular Space, no gene assigned.
- "Fructose 1,6-bisphosphate" [cytosol] ⇌ "Fructose 1,6-bisphosphate" [extracellular space]. Transport to Extracellular Space, no gene assigned.
- H2O [cytosol] + ATP [cytosol] + 5-S-Glutathionyl-Dopamine [cytosol] → Hydrogen Ion [cytosol] + ADP [cytosol] + Phosphate [cytosol] + 5-S-Glutathionyl-Dopamine [extracellular space]. Transport of 5-S-Glutathionyl-Dopamine, encoded by RALBP1 or ABCC1.
- D-Glucosyl-N-Acylsphingosine [Golgi apparatus] → D-Glucosyl-N-Acylsphingosine [extracellular space]. Vesicle Transport of Glucosylceramide from Golgi to Extracellular, no gene assigned.
- D-Glucosyl-N-Acylsphingosine [cytosol] ⇌ D-Glucosyl-N-Acylsphingosine [extracellular space]. HMR_0770 (EC 2.4.99.9), encoded by GLTP.
- Ganglioside Gm1 [extracellular space] → Ganglioside Gm1 [compartment l]. Ganglioside Gm1 Endocytosis, no gene assigned.
- D-Serine [extracellular space] → D-Serine [cytosol]. HMR_9191 (EC 1.2.1.36), encoded by SLC7A10 or SLC3A2.
- L-Glutamine [cytosol] + D-Serine [extracellular space] ⇌ L-Glutamine [extracellular space] + D-Serine [cytosol]. D-Serine/Glutamine Reversible Antiport, encoded by SLC7A10 and SLC3A2. MetaNetX MNXR104336.
- L-Glutamine [extracellular space] ⇌ L-Glutamine [cytosol]. Major Facilitator (Mfs) Tcdb:2.A.1.44.1, encoded by SLC43A1. MetaNetX MNXR2708.
- Dolichol-20 [cytosol] → Dolichol-20 [extracellular space]. HMR_9720 (EC 1.14.14.1), no gene assigned.
- Secalciferol [cytosol] → Secalciferol [extracellular space]. "24, 25-Dihydroxyvitamin D3 Transport from Cytoplasm", no gene assigned. MetaNetX MNXR94734.
- "3,4-Dihydroxyphenylglycol" [cytosol] ⇌ "3,4-Dihydroxyphenylglycol" [extracellular space]. "3, 4-Dihydroxyphenylethyleneglycol Transport (Diffusion)", no gene assigned. MetaNetX MNXR94834.
- Dihydrotestosterone [extracellular space] ⇌ Dihydrotestosterone [cytosol]. 5 Alpha Dihydrotesterone Transport, no gene assigned. MetaNetX MNXR95060.
- 5-Methyltetrahydrofolic acid [extracellular space] ⇌ 5-Methyltetrahydrofolic acid [cytosol]. 5-Methyltetrahydrofolate Transport via Receptor Binding And Protolysis, encoded by FOLR1 or FOLR1 or FOLR1 or FOLR1 or FOLR3 or FOLR1 or FOLR1. MetaNetX MNXR95088.
- H2O [cytosol] + 5-Methyltetrahydrofolic acid [extracellular space] ⇌ H2O [extracellular space] + 5-Methyltetrahydrofolic acid [cytosol]. 5-Methyltetrahydrofolate Transport via Anion Exchange, encoded by SLC19A1 or SLC19A1. MetaNetX MNXR95089.
- 5-Methyltetrahydrofolic acid [extracellular space] + Hydroxide [cytosol] ⇌ 5-Methyltetrahydrofolic acid [cytosol] + Hydroxide [extracellular space]. 5-Methyltetrahydrofolate Transport via Anion Antiport, no gene assigned.
- Hydroxide [cytosol] + "5,10-Methylene-THF" [extracellular space] ⇌ "5,10-Methylene-THF" [cytosol] + Hydroxide [extracellular space]. Transport by Rfc into Extracellular Space, encoded by SLC19A1 or SLC19A1.
- Arachidic acid [extracellular space] ⇌ Arachidic acid [cytosol]. Fatty Acid Transport via Diffusion, no gene assigned. MetaNetX MNXR95921.
- Sodium [extracellular space] + L-Arginine [extracellular space] → Sodium [cytosol] + L-Arginine [cytosol]. L-Arginine Transport in via Sodium Symport, encoded by SLC6A14. MetaNetX MNXR95955.
- L-Arginine [extracellular space] ⇌ L-Arginine [cytosol]. L-Arginine Transport via Diffusion, encoded by SLC7A1 or SLC7A2 or SLC7A3.
- Ascorbic acid [extracellular space] ⇌ Ascorbic acid [cytosol]. L-Ascorbate Transport via Facilitated Diffusion, no gene assigned. MetaNetX MNXR96048.
- Carbon monoxide [cytosol] ⇌ Carbon monoxide [extracellular space]. Transporter of Carbon Monoxide via Diffusion, no gene assigned. MetaNetX MNXR96863.
- Chondroitin Sulfate C (GalNac6S-Glca) Proteoglycan [Golgi apparatus] → Chondroitin Sulfate C (GalNac6S-Glca) Proteoglycan [extracellular space]. "Chondroitin Sulfate C Transport, Golgi to Extracellular", no gene assigned. MetaNetX MNXR96932.
- Deoxyadenosine [extracellular space] ⇌ Deoxyadenosine [cytosol]. Deoxyadenosine Transport via Diffusion, encoded by SLC29A2. MetaNetX MNXR97081.
- Deoxycytidine [extracellular space] ⇌ Deoxycytidine [cytosol]. Deoxycytidine Transport via Diffusion, encoded by SLC29A2. MetaNetX MNXR97208.
- Deoxyguanosine [extracellular space] ⇌ Deoxyguanosine [cytosol]. Deoyguanosine Transport via Diffusion, encoded by SLC29A2. MetaNetX MNXR97324.
- Dehydroascorbic acid [extracellular space] ⇌ Dehydroascorbic acid [cytosol]. Dehydroascorbate Transport (Uniport), encoded by SLC2A3 or SLC2A1 or SLC2A4. MetaNetX MNXR97356.
- Estradiol [extracellular space] ⇌ Estradiol [cytosol]. Transport of Estradiol, no gene assigned. MetaNetX MNXR97955.
- (Gal)3 (Glc)1 (GlcNac)1 (LFuc)2 (Cer)1 [extracellular space] ⇌ (Gal)3 (Glc)1 (GlcNac)1 (LFuc)2 (Cer)1 [cytosol]. Blood Group Intracellular Transport, no gene assigned. MetaNetX MNXR99698.
- D-Galactose [extracellular space] ⇌ D-Galactose [cytosol]. Galactose Transport (Uniport), encoded by SLC2A8 or SLC2A1 or SLC2A3 or SLC2A2 or SLC2A10. MetaNetX MNXR100025.
- 2 Hydrogen Ion [extracellular space] + D-Galactose [extracellular space] ⇌ 2 Hydrogen Ion [cytosol] + D-Galactose [cytosol]. D-Galactose Transport via Proton Symport, encoded by SLC5A1. MetaNetX MNXR100027.
- Hydrogen Ion [extracellular space] + Acetic acid [extracellular space] ⇌ Hydrogen Ion [cytosol] + Acetic acid [cytosol]. Acetate Reversible Transport via Proton Symport, no gene assigned. MetaNetX MNXR95429.
- Acetic acid [extracellular space] + L-Lactic acid [cytosol] ⇌ Acetic acid [cytosol] + L-Lactic acid [extracellular space]. Major Facilitator (Mfs) Tcdb:2.A.1.13.1, encoded by SLC16A1. MetaNetX MNXR106014.